Nucleotide metabolism - Pseudomonas mediterranea
KEGG pathway pmed01232
Organism: Pseudomonas mediterranea (Prokaryotes > Bacteria > other Gammaproteobacteria > Pseudomonas)
The steps and any description are KEGG's general ones. This genome's genes are matched to them by orthology.
Class: Pathway map

Deoxyribonucleotide biosynthesis, ADP/GDP/CDP/UDP => dATP/dGTP/dCTP/dUTP (module M00053, complete in this genome):
1) ADP => dADP. dADP + Thioredoxin disulfide + H2O <=> Thioredoxin + ADP (R02017, EC 1.17.4.1). Catalysed by ribonucleoside-diphosphate reductase alpha chain: E3Z27_21515; ribonucleoside-diphosphate reductase beta chain: E3Z27_21780.
2) dADP <=> dATP. ATP + dADP <=> ADP + dATP (R01137, EC 2.7.4.6). Catalysed by nucleoside-diphosphate kinase: E3Z27_04955.
3) New starting compound: GDP => dGDP. dGDP + Thioredoxin disulfide + H2O <=> GDP + Thioredoxin (R02019, EC 1.17.4.1). Catalysed by ribonucleoside-diphosphate reductase alpha chain: E3Z27_21515; ribonucleoside-diphosphate reductase beta chain: E3Z27_21780.
4) dGDP <=> dGTP. ATP + dGDP <=> ADP + dGTP (R01857, EC 2.7.4.6). Catalysed by nucleoside-diphosphate kinase: E3Z27_04955.
5) New starting compound: CDP => dCDP. dCDP + Thioredoxin disulfide + H2O <=> Thioredoxin + CDP (R02024, EC 1.17.4.1). Catalysed by ribonucleoside-diphosphate reductase alpha chain: E3Z27_21515; ribonucleoside-diphosphate reductase beta chain: E3Z27_21780.
6) dCDP <=> dCTP. ATP + dCDP <=> ADP + dCTP (R02326, EC 2.7.4.6). Catalysed by nucleoside-diphosphate kinase: E3Z27_04955.
7) New starting compound: UDP <=> dUDP. dUDP + Thioredoxin disulfide + H2O <=> Thioredoxin + UDP (R02018, EC 1.17.4.1). Catalysed by ribonucleoside-diphosphate reductase alpha chain: E3Z27_21515; ribonucleoside-diphosphate reductase beta chain: E3Z27_21780.
8) dUDP <=> dUTP. ATP + dUDP <=> ADP + dUTP (R02331, EC 2.7.4.6). Catalysed by nucleoside-diphosphate kinase: E3Z27_04955.

Pyrimidine deoxyribonucleotide biosynthesis, UDP => dTTP (module M00938, complete in this genome):
1) UDP <=> dUDP. Reaction R02018 (E3Z27_21515, E3Z27_21780), as in step 7 of module M00053.
2) dUDP <=> dUTP. Reaction R02331 (E3Z27_04955), as in step 8 of module M00053.
3) dUTP => dUMP. dUTP + H2O <=> dUMP + Diphosphate (R02100, EC 3.6.1.23). Catalysed by dUTP diphosphatase: E3Z27_27500.
4) dUMP => dTMP. dUMP + 5,10-Methylenetetrahydrofolate <=> Dihydrofolate + dTMP (R02101, EC 2.1.1.45). Catalysed by thymidylate synthase: E3Z27_01125.
5) dTMP => dTDP. ATP + dTMP <=> ADP + dTDP (R02094, EC 2.7.4.9). Catalysed by dTMP kinase: E3Z27_19675.
6) dTDP <=> dTTP. ATP + dTDP <=> ADP + dTTP (R02093, EC 2.7.4.6). Catalysed by nucleoside-diphosphate kinase: E3Z27_04955.

Guanine ribonucleotide biosynthesis, IMP => GDP,GTP (module M00050, complete in this genome):
1) IMP => Xanthosine 5'-phosphate. IMP + NAD+ + H2O <=> Xanthosine 5'-phosphate + NADH + H+ (R01130, EC 1.1.1.205). Catalysed by IMP dehydrogenase: guaB (E3Z27_05040).
2) Xanthosine 5'-phosphate => GMP. ATP + Xanthosine 5'-phosphate + Ammonia <=> AMP + Diphosphate + GMP (R01230, EC 6.3.5.2). Catalysed by GMP synthase (glutamine-hydrolysing): guaA (E3Z27_05045). Alternatively: ATP + Xanthosine 5'-phosphate + L-Glutamine + H2O <=> AMP + Diphosphate + GMP + L-Glutamate (R01231, EC 6.3.5.2). Catalysed by GMP synthase (glutamine-hydrolysing): guaA.
3) GMP <=> GDP. ATP + GMP <=> ADP + GDP (R00332, EC 2.7.4.8). Catalysed by guanylate kinase: E3Z27_27540.
4) GDP <=> GTP. ATP + GDP <=> ADP + GTP (R00330, EC 2.7.4.6). Catalysed by nucleoside-diphosphate kinase: E3Z27_04955.

Adenine ribonucleotide degradation, AMP => Urate (module M00958, complete in this genome):
1) AMP => IMP. Reaction R00181. No gene is listed for this step.
2) IMP => Inosine. IMP + H2O <=> Inosine + Orthophosphate (R01126, EC 3.1.3.5, 3.1.3.-). Catalysed by 5'-nucleotidase: E3Z27_08595; 5'/3'-nucleotidase: surE (E3Z27_05710); GMP/IMP 5'-nucleotidase: E3Z27_01415.
3) From the substrate of step 1: AMP => Adenosine. AMP + H2O <=> Adenosine + Orthophosphate (R00183, EC 3.1.3.5). Catalysed by 5'-nucleotidase: E3Z27_08595; 5'/3'-nucleotidase: surE.
4) Adenosine => Inosine. Adenosine + H2O <=> Inosine + Ammonia (R01560, EC 3.5.4.4). Catalysed by purine-nucleoside/S-methyl-5'-thioadenosine phosphorylase / adenosine deaminase: pgeF (E3Z27_24105).
5) Inosine <=> Hypoxanthine. Inosine + Orthophosphate <=> Hypoxanthine + alpha-D-Ribose 1-phosphate (R01863, EC 2.4.2.1). Catalysed by purine-nucleoside/S-methyl-5'-thioadenosine phosphorylase / adenosine deaminase: pgeF; purine/pyrimidine-nucleoside phosphorylase: E3Z27_08845.
6) Hypoxanthine => Xanthine. Hypoxanthine + NAD+ + H2O <=> Xanthine + NADH + H+ (R01768, EC 1.17.1.4). Catalysed by xanthine dehydrogenase YagR molybdenum-binding subunit: E3Z27_24400; xanthine dehydrogenase YagS FAD-binding subunit: E3Z27_24405; xanthine dehydrogenase small subunit: xdhA (E3Z27_09045); xanthine dehydrogenase large subunit: xdhB (E3Z27_09040); xanthine dehydrogenase YagT iron-sulfur-binding subunit: E3Z27_24410.
7) Xanthine => Urate. Xanthine + NAD+ + H2O <=> Urate + NADH + H+ (R02103, EC 1.17.1.4). Catalysed by xanthine dehydrogenase YagR molybdenum-binding subunit: E3Z27_24400; xanthine dehydrogenase YagS FAD-binding subunit: E3Z27_24405; xanthine dehydrogenase small subunit: xdhA; xanthine dehydrogenase large subunit: xdhB; xanthine dehydrogenase YagT iron-sulfur-binding subunit: E3Z27_24410.

Guanine ribonucleotide degradation, GMP => Urate (module M00959, complete in this genome):
1) GMP => Guanosine. GMP + H2O <=> Guanosine + Orthophosphate (R01227, EC 3.1.3.5, 3.1.3.-). Catalysed by 5'-nucleotidase: E3Z27_08595; 5'/3'-nucleotidase: surE; GMP/IMP 5'-nucleotidase: E3Z27_01415.
2) Guanosine <=> Guanine. Guanosine + Orthophosphate <=> Guanine + alpha-D-Ribose 1-phosphate (R02147, EC 2.4.2.1). Catalysed by purine-nucleoside/S-methyl-5'-thioadenosine phosphorylase / adenosine deaminase: pgeF; purine/pyrimidine-nucleoside phosphorylase: E3Z27_08845.
3) Guanine => Xanthine. Guanine + H2O <=> Xanthine + Ammonia (R01676, EC 3.5.4.3). Catalysed by guanine deaminase: guaD (E3Z27_09030).
4) Xanthine => Urate. Reaction R02103 (E3Z27_24400, E3Z27_24405, xdhA, xdhB, E3Z27_24410), as in step 7 of module M00958.

Adenine ribonucleotide biosynthesis, IMP => ADP,ATP (module M00049, partly present):
1) IMP => N6-(1,2-Dicarboxyethyl)-AMP. GTP + IMP + L-Aspartate <=> GDP + Orthophosphate + N6-(1,2-Dicarboxyethyl)-AMP (R01135, EC 6.3.4.4). Catalysed by adenylosuccinate synthase: E3Z27_02695.
2) N6-(1,2-Dicarboxyethyl)-AMP => AMP. Reaction R01083. No gene is listed for this step.
3) AMP <=> ADP. ATP + AMP <=> 2 ADP (R00127, EC 2.7.4.3). Catalysed by adenylate kinase: E3Z27_05415.
4) ADP <=> ATP. ATP + NDP <=> ADP + Nucleoside triphosphate (R00331, EC 2.7.4.6). Catalysed by nucleoside-diphosphate kinase: E3Z27_04955.

Pyrimidine ribonucleotide biosynthesis, UMP => UDP/UTP,CDP/CTP (module M00052, partly present):
1) UMP <=> UDP. ATP + UMP <=> ADP + UDP (R00158, EC 2.7.4.22). Catalysed by uridylate kinase: pyrH (E3Z27_05580).
2) UDP <=> UTP. ATP + UDP <=> ADP + UTP (R00156, EC 2.7.4.6). Catalysed by nucleoside-diphosphate kinase: E3Z27_04955.
3) UTP => CTP. Reaction R00571 or R00573. No gene is listed for this step.
4) CTP <=> CDP. ATP + CDP <=> ADP + CTP (R00570, EC 2.7.4.6). Catalysed by nucleoside-diphosphate kinase: E3Z27_04955.

Further reactions:
* AMP => Adenine. AMP + H2O <=> Adenine + D-Ribose 5-phosphate (R00182, EC 3.2.2.4). Catalysed by AMP nucleosidase: amn (E3Z27_24590); pyrimidine/purine-5'-nucleotide nucleosidase: E3Z27_17070.
* Adenine <=> AMP. AMP + Diphosphate <=> Adenine + 5-Phospho-alpha-D-ribose 1-diphosphate (R00190, EC 2.4.2.7). Catalysed by adenine phosphoribosyltransferase: E3Z27_09120.
* Adenine => Hypoxanthine. Adenine + H2O <=> Hypoxanthine + Ammonia (R01244, EC 3.5.4.2). Catalysed by adenine deaminase: E3Z27_03305.
* Hypoxanthine => IMP. IMP + Diphosphate <=> Hypoxanthine + 5-Phospho-alpha-D-ribose 1-diphosphate (R01132, EC 2.4.2.8). Catalysed by hypoxanthine phosphoribosyltransferase: E3Z27_23565.
* dGTP => Deoxyguanosine. dGTP + H2O <=> Deoxyguanosine + Triphosphate (R01856, EC 3.1.5.1). Catalysed by dGTPase: E3Z27_08745.
* dGMP => Deoxyguanosine. dGMP + H2O <=> Deoxyguanosine + Orthophosphate (R01968, EC 3.1.3.5). Catalysed by 5'-nucleotidase: E3Z27_08595; 5'/3'-nucleotidase: surE.
* Guanine => GMP. GMP + Diphosphate <=> Guanine + 5-Phospho-alpha-D-ribose 1-diphosphate (R01229, EC 2.4.2.22, 2.4.2.8). Catalysed by hypoxanthine phosphoribosyltransferase: E3Z27_23565; xanthine phosphoribosyltransferase: E3Z27_27395.
* dGMP <=> dGDP. ATP + dGMP <=> ADP + dGDP (R02090, EC 2.7.4.8). Catalysed by guanylate kinase: E3Z27_27540.
* CMP => Cytosine. CMP + H2O <=> Cytosine + D-Ribose 5-phosphate (R00510, EC 3.2.2.10). Catalysed by pyrimidine/purine-5'-nucleotide nucleosidase: E3Z27_17070.
* Cytosine => Uracil. Cytosine + H2O <=> Uracil + Ammonia (R00974, EC 3.5.4.1). Catalysed by cytosine/creatinine deaminase: codA (E3Z27_19070).
* Uracil => UMP. UMP + Diphosphate <=> Uracil + 5-Phospho-alpha-D-ribose 1-diphosphate (R00966, EC 2.4.2.9). Catalysed by uracil phosphoribosyltransferase: E3Z27_23570; pyrimidine operon attenuation protein / uracil phosphoribosyltransferase: pyrR (E3Z27_26575).
* UMP => Uridine. UMP + H2O <=> Uridine + Orthophosphate (R00963, EC 3.1.3.5). Catalysed by 5'-nucleotidase: E3Z27_08595; 5'/3'-nucleotidase: surE.
* UMP => Uracil. UMP + H2O <=> Uracil + D-Ribose 5-phosphate (R12955, EC 3.2.2.10). Catalysed by pyrimidine/purine-5'-nucleotide nucleosidase: E3Z27_17070.
* Uridine <=> Uracil. Uridine + Orthophosphate <=> Uracil + alpha-D-Ribose 1-phosphate (R01876, EC 2.4.2.2). Catalysed by purine/pyrimidine-nucleoside phosphorylase: E3Z27_08845.
* CMP => Cytidine. CMP + H2O <=> Cytidine + Orthophosphate (R00511, EC 3.1.3.5). Catalysed by 5'-nucleotidase: E3Z27_08595; 5'/3'-nucleotidase: surE.
* CMP <=> CDP. ATP + CMP <=> ADP + CDP (R00512, EC 2.7.4.25). Catalysed by CMP/dCMP kinase: E3Z27_08270.
* Cytidine <=> Cytosine. Cytidine + Orthophosphate <=> Cytosine + alpha-D-Ribose 1-phosphate (R02296, EC 2.4.2.2). Catalysed by purine/pyrimidine-nucleoside phosphorylase: E3Z27_08845.
* dUMP => dUDP. ATP + dUMP <=> ADP + dUDP (R02098, EC 2.7.4.9). Catalysed by dTMP kinase: E3Z27_19675.
* dUMP => Deoxyuridine. dUMP + H2O <=> Deoxyuridine + Orthophosphate (R02102, EC 3.1.3.5). Catalysed by 5'-nucleotidase: E3Z27_08595; 5'/3'-nucleotidase: surE.
* dCMP => Deoxycytidine. dCMP + H2O <=> Deoxycytidine + Orthophosphate (R01664, EC 3.1.3.5). Catalysed by 5'-nucleotidase: E3Z27_08595; 5'/3'-nucleotidase: surE.
* dCMP <=> dCDP. ATP + dCMP <=> ADP + dCDP (R01665, EC 2.7.4.25). Catalysed by CMP/dCMP kinase: E3Z27_08270.
* dCTP => dUTP. dCTP + H2O <=> dUTP + Ammonia (R02325, EC 3.5.4.13). Catalysed by dCTP deaminase: E3Z27_06085.
* dTMP => Thymidine. dTMP + H2O <=> Thymidine + Orthophosphate (R01569, EC 3.1.3.5). Catalysed by 5'-nucleotidase: E3Z27_08595; 5'/3'-nucleotidase: surE.
* dTMP => Thymine. dTMP + H2O <=> Thymine + 2-Deoxy-D-ribose 1-phosphate (R12956, EC 3.2.2.10). Catalysed by pyrimidine/purine-5'-nucleotide nucleosidase: E3Z27_17070.
* Thymidine <=> Thymine. Thymidine + Orthophosphate <=> Thymine + 2-Deoxy-D-ribose 1-phosphate (R01570, EC 2.4.2.2). Catalysed by purine/pyrimidine-nucleoside phosphorylase: E3Z27_08845.
* dTTP => dTMP. dTTP + H2O <=> dTMP + Diphosphate (R11323, EC 3.6.1.9, 3.6.1.-). Catalysed by nucleoside triphosphate diphosphatase: mazG (E3Z27_21330); nucleoside triphosphate pyrophosphatase: E3Z27_04145.
* Adenosine <=> Adenine. Adenosine + Orthophosphate <=> Adenine + alpha-D-Ribose 1-phosphate (R01561, EC 2.4.2.1). Catalysed by purine-nucleoside/S-methyl-5'-thioadenosine phosphorylase / adenosine deaminase: pgeF; purine/pyrimidine-nucleoside phosphorylase: E3Z27_08845.
* Xanthine => Xanthosine 5'-phosphate. Xanthosine 5'-phosphate + Diphosphate <=> Xanthine + 5-Phospho-alpha-D-ribose 1-diphosphate (R02142, EC 2.4.2.22, 2.4.2.8). Catalysed by hypoxanthine phosphoribosyltransferase: E3Z27_23565; xanthine phosphoribosyltransferase: E3Z27_27395.
* Xanthosine 5'-phosphate => Xanthosine. Xanthosine 5'-phosphate + H2O <=> Xanthosine + Orthophosphate (R02719, EC 3.1.3.5). Catalysed by 5'-nucleotidase: E3Z27_08595; 5'/3'-nucleotidase: surE.
* Xanthosine <=> Xanthine. Xanthosine + Orthophosphate <=> Xanthine + alpha-D-Ribose 1-phosphate (R02297, EC 2.4.2.1). Catalysed by purine/pyrimidine-nucleoside phosphorylase: E3Z27_08845.
* ATP => AMP. ATP + H2O <=> AMP + Diphosphate (R00087, EC 3.6.1.9). Catalysed by nucleoside triphosphate diphosphatase: mazG.
* ATP => dATP. ATP + Formate <=> dATP + CO2 + H2O (R11634, EC 1.1.98.6). Catalysed by ribonucleoside-triphosphate reductase (formate): E3Z27_15715.
* GTP => GMP. GTP + H2O <=> GMP + Diphosphate (R00426, EC 3.6.1.9). Catalysed by nucleoside triphosphate diphosphatase: mazG.
* GTP => dGTP. GTP + Formate <=> dGTP + CO2 + H2O (R11633, EC 1.1.98.6). Catalysed by ribonucleoside-triphosphate reductase (formate): E3Z27_15715.
* UTP => UMP. UTP + H2O <=> UMP + Diphosphate (R00662, EC 3.6.1.9, 3.6.1.-). Catalysed by nucleoside triphosphate diphosphatase: mazG; nucleoside triphosphate pyrophosphatase: E3Z27_04145; UTP pyrophosphatase: E3Z27_26280.
* UTP => dUTP. UTP + Formate <=> dUTP + CO2 + H2O (R11635, EC 1.1.98.6). Catalysed by ribonucleoside-triphosphate reductase (formate): E3Z27_15715.
* CTP => CMP. CTP + H2O <=> CMP + Diphosphate (R00515, EC 3.6.1.9, 3.6.1.-). Catalysed by nucleoside triphosphate diphosphatase: mazG; nucleoside triphosphate pyrophosphatase: E3Z27_04145.
* CTP => dCTP. CTP + Formate <=> dCTP + CO2 + H2O (R11636, EC 1.1.98.6). Catalysed by ribonucleoside-triphosphate reductase (formate): E3Z27_15715.
* XTP => Xanthosine 5'-phosphate. XTP + H2O <=> Xanthosine 5'-phosphate + Diphosphate (R02720, EC 3.6.1.66). Catalysed by XTP/dITP diphosphohydrolase: rdgB (E3Z27_26635).
* dIDP <=> dITP. ATP + dIDP <=> ADP + dITP (R03530, EC 2.7.4.6). Catalysed by nucleoside-diphosphate kinase: E3Z27_04955.
* dITP => 2'-Deoxyinosine 5'-phosphate. dITP + H2O <=> 2'-Deoxyinosine 5'-phosphate + Diphosphate (R03531, EC 3.6.1.66). Catalysed by XTP/dITP diphosphohydrolase: rdgB.
* 2'-Deoxyinosine 5'-phosphate => Deoxyinosine. 2'-Deoxyinosine 5'-phosphate + H2O <=> Deoxyinosine + Orthophosphate (R12958, EC 3.1.3.5). Catalysed by 5'-nucleotidase: E3Z27_08595; 5'/3'-nucleotidase: surE.
* IDP <=> ITP. ATP + IDP <=> ADP + ITP (R00722, EC 2.7.4.6). Catalysed by nucleoside-diphosphate kinase: E3Z27_04955.
* dAMP <=> dADP. ATP + dAMP <=> ADP + dADP (R01547, EC 2.7.4.3). Catalysed by adenylate kinase: E3Z27_05415.
* dAMP => Deoxyadenosine. dAMP + H2O <=> Deoxyadenosine + Orthophosphate (R02088, EC 3.1.3.5). Catalysed by 5'-nucleotidase: E3Z27_08595; 5'/3'-nucleotidase: surE.

Modules complete in this genome:
* Guanine ribonucleotide biosynthesis, IMP => GDP,GTP (M00050)
* Deoxyribonucleotide biosynthesis, ADP/GDP/CDP/UDP => dATP/dGTP/dCTP/dUTP (M00053)
* Pyrimidine deoxyribonucleotide biosynthesis, UDP => dTTP (M00938)
* Guanine ribonucleotide degradation, GMP => Urate (M00959)
* Adenine ribonucleotide degradation, AMP => Urate (M00958)
